Cardiolipin Biosynthesis CL(18:0/18:1(9Z)/20:4(5Z,8Z,11Z,14Z)/20:4(5Z,8Z,11Z,14Z)) (SMP0078387, PW079403)

Organism: Bos taurus
Category: Metabolic

Description
Cardiolipin (CL) is an important component of the inner mitochondrial membrane where it constitutes about 20% of the total lipid composition. It is essential for the optimal function of numerous enzymes that are involved in mitochondrial energy metabolism. (Wikipedia) Cardiolipin biosynthesis occurs mainly in the mitochondria, but there also exists an alternative synthesis route for CDP-diacylglycerol that takes place in the endoplasmic reticulum. This second route may supplement this pathway. All membrane-localized enzymes are coloured dark green in the image. First, dihydroxyacetone phosphate (or glycerone phosphate) from glycolysis is used by the cytosolic enzyme glycerol-3-phosphate dehydrogenase [NAD(+)] to synthesize sn-glycerol 3-phosphate. Second, the mitochondrial outer membrane enzyme glycerol-3-phosphate acyltransferase esterifies an acyl-group to the sn-1 position of sn-glycerol 3-phosphate to form 1-acyl-sn-glycerol 3-phosphate (lysophosphatidic acid or LPA). Third, the enzyme 1-acyl-sn-glycerol-3-phosphate acyltransferase converts LPA into phosphatidic acid (PA or 1,2-diacyl-sn-glycerol 3-phosphate) by esterifying an acyl-group to the sn-2 position of the glycerol backbone. PA is then transferred to the inner mitochondrial membrane to continue cardiolipin synthesis. Fourth, magnesium-dependent phosphatidate cytidylyltransferase catalyzes the conversion of PA into CDP-diacylglycerol. Fifth, CDP-diacylglycerol--glycerol-3-phosphate 3-phosphatidyltransferase synthesizes phosphatidylglycerophosphate (PGP). Sixth, phosphatidylglycerophosphatase and protein-tyrosine phosphatase dephosphorylates PGP to form phosphatidylglycerol (PG). Last, cardiolipin synthase catalyzes the synthesis of cardiolipin by transferring a phosphatidyl group from a second CDP-diacylglycerol to PG. It requires a divalent metal cation cofactor.

Steps
1. NADH + Dihydroxyacetone phosphate + Hydrogen Ion => NAD + Glycerol 3-phosphate; enzyme: Glycerol-3-phosphate dehydrogenase [NAD(+)], cytoplasmic (GPD1)
2. Stearoyl-CoA + Glycerol 3-phosphate => Coenzyme A + LPA(18:0/0:0); enzyme: Dihydroxyacetone phosphate acyltransferase (GNPAT)
3. LPA(18:0/0:0) + Oleoyl-CoA => Coenzyme A + PA(18:0/18:1(9Z)); enzyme: 1-acyl-sn-glycerol-3-phosphate acyltransferase delta (AGPAT4)
4. Transport: PA(18:0/18:1(9Z)) [Mitochondrial Outer Membrane] => PA(18:0/18:1(9Z)) [Mitochondrial Inner Membrane]
5. Cytidine triphosphate + PA(18:0/18:1(9Z)) => CDP-DG(18:0/18:1(9Z)) + Pyrophosphate; enzyme: Phosphatidate cytidylyltransferase 2 (CDS2); EC 2.7.7.41
6. CDP-DG(18:0/18:1(9Z)) + Glycerol 3-phosphate => Cytidine monophosphate + PGP(18:0/18:1(9Z)); enzyme: CDP-diacylglycerol--glycerol-3-phosphate 3-phosphatidyltransferase, mitochondrial (PGS1); EC 2.7.8.5
7. Water + PGP(18:0/18:1(9Z)) => PG(18:0/18:1(9Z)) + Phosphate; enzyme: Protein tyrosine phosphatase, mitochondrial 1 (PTPMT1)
8. PG(18:0/18:1(9Z)) + CDP-DG(20:4(5Z,8Z,11Z,14Z)/20:4(5Z,8Z,11Z,14Z)) => Cytidine monophosphate + CL(18:0/18:1(9Z)/20:4(5Z,8Z,11Z,14Z)/20:4(5Z,8Z,11Z,14Z)); enzyme: CRLS1 protein (CRLS1)

Linked pathways
Glycolysis via Dihydroxyacetone phosphate

Proteins
Glycerol-3-phosphate dehydrogenase [NAD(+)], cytoplasmic (GPD1, Q5EA88); Phosphatidate cytidylyltransferase 2 (CDS2, A0JNC1); Dihydroxyacetone phosphate acyltransferase (GNPAT, A4IF87); CDP-diacylglycerol--glycerol-3-phosphate 3-phosphatidyltransferase, mitochondrial (PGS1, Q2KJ28); CRLS1 protein (CRLS1, A5PJS7); Protein tyrosine phosphatase, mitochondrial 1 (PTPMT1, Q2NKZ7); 1-acyl-sn-glycerol-3-phosphate acyltransferase delta (AGPAT4, Q5E9R2)

Metabolites
CDP-DG(18:0/18:1(9Z)); CDP-DG(20:4(5Z,8Z,11Z,14Z)/20:4(5Z,8Z,11Z,14Z)); CL(18:0/18:1(9Z)/20:4(5Z,8Z,11Z,14Z)/20:4(5Z,8Z,11Z,14Z)); Coenzyme A; Cytidine monophosphate; Cytidine triphosphate; Dihydroxyacetone phosphate; Glycerol 3-phosphate; Hydrogen Ion; LPA(18:0/0:0); NAD; NADH; Oleoyl-CoA; PA(18:0/18:1(9Z)); PG(18:0/18:1(9Z)); PGP(18:0/18:1(9Z)); Phosphate; Pyrophosphate; Stearoyl-CoA; Water